# Cardiolipin Biosynthesis CL(14:0/18:0/18:1(9Z)/20:3(8Z,11Z,14Z)) (SMP0083009, PW084027)

Organism: Caenorhabditis elegans
Category: Metabolic

## Reactions and transport
1. NADH + Dihydroxyacetone phosphate + Hydrogen Ion => NAD + Glycerol 3-phosphate; enzyme: Glycerol-3-phosphate dehydrogenase [NAD(+)], cytoplasmic (gpdh-2)
2. Tetradecanoyl-CoA + Glycerol 3-phosphate => Coenzyme A + LPA(14:0/0:0); enzyme: Probable glycerol-3-phosphate acyltransferase, mitochondrial (acl-6)
3. Stearoyl-CoA + LPA(14:0/0:0) => Coenzyme A + PA(14:0/18:0); enzyme: Putative 1-acyl-sn-glycerol-3-phosphate acyltransferase acl-1 (acl-1)
4. Transport: PA(14:0/18:0) [Mitochondrial Outer Membrane] => PA(14:0/18:0) [Mitochondrial Inner Membrane]
5. Cytidine triphosphate + PA(14:0/18:0) => CDP-DG(14:0/18:0) + Pyrophosphate; enzyme: Phosphatidate cytidylyltransferase (cdgs-1); EC 2.7.7.41
6. CDP-DG(14:0/18:0) + Glycerol 3-phosphate => Cytidine monophosphate + PGP(14:0/18:0); enzyme: CDP-diacylglycerol--glycerol-3-phosphate 3-phosphatidyltransferase (pgs-1); EC 2.7.8.5
7. Water + PGP(14:0/18:0) => PG(14:0/18:0) + Phosphate; enzyme: Uncharacterized protein (F13D11.3)
8. CDP-DG(18:1(9Z)/20:3(8Z,11Z,14Z)) + PG(14:0/18:0) => Cytidine monophosphate + CL(14:0/18:0/18:1(9Z)/20:3(8Z,11Z,14Z)); enzyme: Probable cardiolipin synthase (CMP-forming) (crls-1)

## Linked pathways
Glycolysis via Dihydroxyacetone phosphate

## Proteins
Probable glycerol-3-phosphate dehydrogenase 2 (gpdh-2, P34517); Probable cardiolipin synthase (CMP-forming) (crls-1, O01916); Uncharacterized protein (F13D11.3, Q19388); CDP-diacylglycerol--glycerol-3-phosphate 3-phosphatidyltransferase (pgs-1, Q9BL79); Phosphatidate cytidylyltransferase (cdgs-1, P53439); Putative 1-acyl-sn-glycerol-3-phosphate acyltransferase acl-1 (acl-1, Q93841); Probable glycerol-3-phosphate acyltransferase, mitochondrial (acl-6, Q22949)

## Metabolites
CDP-DG(14:0/18:0); CDP-DG(18:1(9Z)/20:3(8Z,11Z,14Z)); CL(14:0/18:0/18:1(9Z)/20:3(8Z,11Z,14Z)); Coenzyme A; Cytidine monophosphate; Cytidine triphosphate; Dihydroxyacetone phosphate; Glycerol 3-phosphate; Hydrogen Ion; LPA(14:0/0:0); NAD; NADH; PA(14:0/18:0); PG(14:0/18:0); PGP(14:0/18:0); Phosphate; Pyrophosphate; Stearoyl-CoA; Tetradecanoyl-CoA; Water

## Summary
Cardiolipin (CL) is an important component of the inner mitochondrial membrane where it constitutes about 20% of the total lipid composition. It is essential for the optimal function of numerous enzymes that are involved in mitochondrial energy metabolism (Wikipedia). Cardiolipin biosynthesis occurs mainly in the mitochondria, but there also exists an alternative synthesis route for CDP-diacylglycerol that takes place in the endoplasmic reticulum. This second route may supplement this pathway. All membrane-localized enzymes are coloured dark green in the image. First, dihydroxyacetone phosphate (or glycerone phosphate) from glycolysis is used by the cytosolic enzyme glycerol-3-phosphate dehydrogenase [NAD(+)] to synthesize sn-glycerol 3-phosphate. Second, the mitochondrial outer membrane enzyme glycerol-3-phosphate acyltransferase esterifies an acyl-group to the sn-1 position of sn-glycerol 3-phosphate to form 1-acyl-sn-glycerol 3-phosphate (lysophosphatidic acid or LPA). Third, the enzyme 1-acyl-sn-glycerol-3-phosphate acyltransferase converts LPA into phosphatidic acid (PA or 1,2-diacyl-sn-glycerol 3-phosphate) by esterifying an acyl-group to the sn-2 position of the glycerol backbone. PA is then transferred to the inner mitochondrial membrane to continue cardiolipin synthesis. Fourth, magnesium-dependent phosphatidate cytidylyltransferase catalyzes the conversion of PA into CDP-diacylglycerol. Fifth, CDP-diacylglycerol--glycerol-3-phosphate 3-phosphatidyltransferase synthesizes phosphatidylglycerophosphate (PGP). Sixth, phosphatidylglycerophosphatase and protein-tyrosine phosphatase dephosphorylates PGP to form phosphatidylglycerol (PG). Last, cardiolipin synthase catalyzes the synthesis of cardiolipin by transferring a phosphatidyl group from a second CDP-diacylglycerol to PG.